AGORA2 Staphylococcus aureus M0770: NAD metabolism
Organism: Staphylococcus aureus M0770
10 reactions and 8 genes.

1. NAD Kinase, EC 2.7.1.23
   ATP + Nicotinamide adenine dinucleotide -> ADP + proton + Nicotinamide adenine dinucleotide phosphate  (cytosol)
   Genes: U3E_RS14465

2. NAD kinase (dTTP), EC 2.7.1.23
   dTTP + Nicotinamide adenine dinucleotide -> dTDP + proton + Nicotinamide adenine dinucleotide phosphate  (cytosol)
   Genes: U3E_RS14465

3. Purine-Nucleoside Phosphorylase, EC 2.4.2.-, 2.4.2.1
   hydrogenphosphate + N-Ribosylnicotinamide <-> proton + Nicotinamide + alpha-D-Ribose 1-phosphate  (cytosol)
   Genes: U3E_RS09990 or U3E_RS06550

4. nicotinamidase, EC 3.5.1.19
   Water + Nicotinamide -> Nicotinate + Ammonium  (cytosol)
   Genes: U3E_RS05575

5. NAPRTase, EC 2.4.2.11
   proton + Nicotinate + 5-Phospho-alpha-D-ribose 1-diphosphate -> Nicotinate D-ribonucleotide + Diphosphate  (cytosol)
   Genes: U3E_RS05550

6. Nicotinate-Nucleotide Adenylyltransferase, EC 2.7.7.1, 2.7.7.18
   ATP + proton + Nicotinate D-ribonucleotide -> Deamino-NAD+ + Diphosphate  (cytosol)
   Genes: 1158696.3.2670_4.peg

7. NAD synthase (nh3), EC 6.3.1.5, 6.3.5.1
   ATP + Deamino-NAD+ + Ammonium -> AMP + proton + Nicotinamide adenine dinucleotide + Diphosphate  (cytosol)
   Genes: 1158696.3.248.peg

8. Nicotinate-nucleotide dimethylbenzimidazole phosphoribosyltransferase, EC 2.4.2.21
   5,6-Dimethylbenzimidazole + Nicotinate D-ribonucleotide -> N1-(5-Phospho-alpha-D-ribosyl)-5,6-dimethylbenzimidazole + proton + Nicotinate  (cytosol)

9. nucleotide phosphatase, EC 2.4.2.1
   proton + Nicotinate + alpha-D-Ribose 1-phosphate <-> Nicotinate D-ribonucleoside + hydrogenphosphate  (cytosol)
   Genes: U3E_RS06550 or U3E_RS09990

10. Nicotinate D-Ribonucleotide Phosphohydrolase, EC 3.1.3.-, 3.1.3.5
   Water + Nicotinate D-ribonucleotide -> Nicotinate D-ribonucleoside + hydrogenphosphate  (cytosol)
   Genes: U3E_RS09485